Protein export - Afipia carboxidovorans OM5 (Goettingen)
KEGG pathway ocg03060
Organism: Afipia carboxidovorans OM5 (Goettingen) (Prokaryotes > Bacteria > Alphaproteobacteria > Afipia)
The steps and any description are KEGG's general ones. This genome's genes are matched to them by orthology.
Class: Genetic Information Processing > Folding, sorting and degradation

## Genes
* secY (OCA5_c23100): preprotein translocase subunit SecY [K03076]
* OCA5_c17330: SecG family protein [K03075]
* secD (OCA5_c17770): protein-export membrane protein SecD [K03072]
* secF (OCA5_c17780): protein-export membrane protein SecF [K03074]
* yajC (OCA5_c17760): preprotein translocase YajC [K03210]
* oxaA (OCA5_c06100): inner membrane protein OxaA [K03217]
* secA (OCA5_c04270): preprotein translocase subunit SecA [K03070; EC 7.4.2.8]
* secB (OCA5_c01420): protein-export protein SecB [K03071]
* ffh (OCA5_c02520): signal recognition particle protein Ffh [K03106; EC 3.6.5.4]
* ftsY (OCA5_c02580): cell division protein FtsY [K03110]
* OCA5_c17650: tatA/E: Sec-independent protein translocase [K03116]
* tatB (OCA5_c17660): Sec-independent protein translocase protein TatB [K03117]
* tatC (OCA5_c17670): Sec-independent protein translocase protein TatC [K03118]
* lepB1 (OCA5_c21760): signal peptidase I [K03100; EC 3.4.21.89]
* lepB2 (OCA5_c32670): signal peptidase I [K03100; EC 3.4.21.89]
* lspA (OCA5_c08780): lipoprotein signal peptidase LspA [K03101; EC 3.4.23.36]
